tRNA Charging in Escherichia coli W
Subsystem of all_models_refined (auz107/DS_Lab), a genome-scale metabolic model of Escherichia coli W. It holds 20 reactions and 22 genes.

- L Alanine + tRNA Ala R + ATP -> L Alanyl tRNA Ala + AMP + Diphosphate in the cytosol. Alanyl tRNA synthetase (EC 6.1.1.7), encoded by ECW_m2896.
- L Arginine + tRNA Arg R + ATP -> L Arginyl tRNA Arg + AMP + Diphosphate in the cytosol. Arginyl tRNA synthetase (EC 6.1.1.19), encoded by ECW_m2052.
- L Asparagine + ATP + tRNA Asn R -> L Asparaginyl tRNA Asn + AMP + Diphosphate in the cytosol. Asparaginyl tRNA synthetase (EC 6.1.1.22), encoded by ECW_m1040.
- ATP + L Aspartate + tRNA Asp R -> L Aspartyl tRNA Asp + AMP + Diphosphate in the cytosol. Aspartyl tRNA synthetase (EC 6.1.1.12, 6.1.1.23), encoded by ECW_m2042.
- L Cysteine + tRNA Cys R + ATP -> L Cysteinyl tRNA Cys + AMP + Diphosphate in the cytosol. Cysteinyl tRNA synthetase (EC 6.1.1.15, 6.1.1.16), encoded by ECW_m0597.
- tRNA Gln R + L Glutamine + ATP -> L Glutaminyl tRNA Gln + AMP + Diphosphate in the cytosol. Glutaminyl tRNA synthetase (EC 6.1.1.18), encoded by ECW_m0732.
- tRNA Gly R + Glycine + ATP -> Glycyl tRNA Gly + AMP + Diphosphate in the cytosol. Glycyl tRNA synthetase (EC 6.1.1.14), encoded by ECW_m3832 and ECW_m3833.
- L Histidine + tRNA His R + ATP -> L Histidyl tRNA His + AMP + Diphosphate in the cytosol. Histidyl tRNA synthetase (EC 6.1.1.21), encoded by ECW_m2738.
- tRNA Ile R + L Isoleucine + ATP -> L Isoleucyl tRNA Ile + AMP + Diphosphate in the cytosol. Isoleucyl tRNA synthetase (EC 6.1.1.5), encoded by ECW_m0025.
- tRNA Leu R + L Leucine + ATP -> L Leucyl tRNA Leu + AMP + Diphosphate in the cytosol. Leucyl tRNA synthetase (EC 6.1.1.4), encoded by ECW_m0696.
- tRNA Lys R + L Lysine + ATP -> L Lysine tRNA Lys + AMP + Diphosphate in the cytosol. Lysyl tRNA synthetase (EC 6.1.1.6), encoded by ECW_m4490 or ECW_m3143.
- L Methionine + ATP + tRNA Met R -> L Methionyl tRNA Met + AMP + Diphosphate in the cytosol. Methionyl tRNA synthetase (EC 6.1.1.10), encoded by ECW_m2316.
- 10 Formyltetrahydrofolate + L Methionyl tRNA Met -> H+ + 5 6 7 8 Tetrahydrofolate + N Formylmethionyl tRNA in the cytosol. Methionyl tRNA formyltransferase (EC 2.1.2.9), encoded by ECW_m3555.
- tRNA Phe R + L Phenylalanine + ATP -> L Phenylalanyl tRNA Phe + AMP + Diphosphate in the cytosol. Phenylalanyl tRNA synthetase (EC 6.1.1.20), encoded by ECW_m1882 and ECW_m1883.
- tRNA Pro R + L Proline + ATP -> L Prolyl tRNA Pro + AMP + Diphosphate in the cytosol. Prolyl tRNA synthetase (EC 6.1.1.15), encoded by ECW_m0191.
- L Serine + tRNA Ser R + ATP -> L Seryl tRNA Ser + AMP + Diphosphate in the cytosol. Seryl tRNA synthetase (EC 6.1.1.11), encoded by ECW_m1003.
- L Serine + tRNA SeCys R + ATP -> L Seryl tRNA Sec + AMP + Diphosphate in the cytosol. Seryl tRNA synthetase selenocystein (EC 6.1.1.11), encoded by ECW_m1003.
- L Seryl tRNA Sec + Selenophosphate -> Phosphate + H+ + L Selenocysteinyl tRNA Sec in the cytosol. selenocysteine synthase (EC 2.9.1.1), encoded by ECW_m3866.
- tRNA Thr R + L Threonine + ATP -> L Threonyl tRNA Thr + AMP + Diphosphate in the cytosol. Threonyl tRNA synthetase (EC 6.1.1.3), encoded by ECW_m1888.
- tRNA Trp R + ATP + L Tryptophan -> L Tryptophanyl tRNA Trp + AMP + Diphosphate in the cytosol. Tryptophanyl tRNA synthetase (EC 6.1.1.2), encoded by ECW_m3639.